B_thetaiotaomicron_VPI5482 (cumbof/muODE): 2'-deoxy-alpha-D-ribose 1-phosphate degradation
Organism: an organism or community that the file does not name
4 reactions and 2 genes.

1. D-Ribose 1,5-phosphomutase (rxn00778_c0), EC 5.4.2.2
   Ribose 1-phosphate ⇌ ribose-5-phosphate  (cytosol)
   Genes: NC_004663_1_1586

2. 2-Deoxy-D-ribose 1-phosphate 1,5-phosphomutase (rxn01986_c0), EC 5.4.2.7
   deoxyribose-1-phosphate ⇌ deoxyribose-5-phosphate  (cytosol)

3. 2-deoxy-D-ribose-5-phosphate acetaldehyde-lyase (D-glyceraldehyde-3-phosphate-forming) (rxn00784_c0), EC 4.1.2.4
   deoxyribose-5-phosphate ⇌ Acetaldehyde + Glyceraldehyde3-phosphate  (cytosol)
   Genes: NC_004663_1_4540

4. D-Ribose 1,5-phosphomutase (rxn15115_c0), EC 5.4.2.2
   Ribose 1-phosphate ⇌ alpha-D-Ribose 5-phosphate  (cytosol)
   Genes: NC_004663_1_1586

Genes: NC_004663_1_1586, NC_004663_1_4540